One subsystem of AGORA 1.03 Bacteroides coprophilus DSM 18228, a genome-scale metabolic model of Bacteroides coprophilus DSM 18228: 10 reactions and 8 genes.

- apoprotein + CoA → acyl carrier protein + H+ + adenosine 3,5-bismonophosphate(4-) in the cytosol. acyl-carrier protein synthase (EC 2.7.8.7), no gene assigned.
- 3-methyl-2-oxobutanoate + H2O + 5,10-Methylenetetrahydrofolate → 2-Dehydropantoate + 5,6,7,8-Tetrahydrofolate in the cytosol. 3-methyl-2-oxobutanoate hydroxymethyltransferase (EC 2.1.2.11), encoded by 547042.5.peg.639.
- 2-Dehydropantoate + H+ + NADPH ⇌ NADP+ + (R)-Pantoate in the cytosol. 2 dehydropantoate 2 reductase, encoded by 547042.5.peg.304 or 547042.5.peg.928.
- beta-alanine + ATP + (R)-Pantoate → AMP + H+ + (R)-Pantothenate + Diphosphate in the cytosol. pantothenate synthase (EC 6.3.2.1), encoded by 547042.5.peg.1035.
- ATP + (R)-Pantothenate → D-4-Phosphopantothenate + ADP + H+ in the cytosol. Pantothenate Kinase (EC 2.7.1.33), encoded by 547042.5.peg.864.
- D-4-Phosphopantothenate + ATP + L-cysteine → N-((R)-4-Phosphopantothenoyl)-L-cysteine + AMP + H+ + Diphosphate in the cytosol. Phosphopantothenate-Cysteine Ligase (EC 6.3.2, 6.3.2.5), encoded by 547042.5.peg.371.
- N-((R)-4-Phosphopantothenoyl)-L-cysteine + H+ → CO2 + Pantetheine 4-phosphate in the cytosol. Phosphopantothenoylcysteine Decarboxylase (EC 4.1.1.36), encoded by 547042.5.peg.371.
- ATP + H+ + Pantetheine 4-phosphate → Dephospho-CoA + Diphosphate in the cytosol. Phosphopantetheine Adenylyltransferase (Ec 2.7.7.3), encoded by 547042.5.peg.108.
- ATP + Dephospho-CoA → ADP + CoA + H+ in the cytosol. Dephospho Coenzyme A Kinase (EC 2.7.1.24), encoded by 547042.5.peg.2373.
- D-4-Phosphopantothenate + CTP + L-cysteine → N-((R)-4-Phosphopantothenoyl)-L-cysteine + CMP + H+ + Diphosphate in the cytosol. (R)-4-Phosphopantothenate:L-Cysteine Ligase Ec:6.3.2.5, encoded by 547042.5.peg.371.

Subsystem: CoA synthesis